Pseudomonas_putida_KT2440_SEED_model (Fxe/biomodels): Fatty acid biosynthesis
Organism: Pseudomonas putida KT2440
21 reactions and 26 genes.
The model file names no subsystems; reactions are grouped by the subsystem or pathway that their identifiers have in BiGG, VMH, KEGG or MetaCyc, so a group may be only a fragment of its pathway.

- CoA + H+ + hexadecanoyl-acp <=> Palmitoyl-CoA + ACP in the cytosol_0. Acyl carrier protein acetyltransferase, encoded by PP_1913.
- H+ + Malonyl-CoA + ACP <=> CoA + Malonyl-acyl-carrierprotein- in the cytosol_0. Malonyl CoA acyl carrier protein S malonyltransferase (EC 2.3.1.39, 2.3.1.85, 2.3.1.86), encoded by PP_1913.
- Butyryl-ACP + Malonyl-acyl-carrierprotein- => CO2 + 3-Oxohexanoyl-[acp] + ACP in the cytosol_0. butyryl acyl carrier protein malonyl acyl carrier protein C acyltransferase decarboxylating (EC 2.3.1.179, 2.3.1.180, 2.3.1.41), encoded by (PP_4379 and (PP_3303 or PP_1916)) or PP_4175.
- NADP + D-3-Hydroxyhexanoyl-[acp] <=> NADPH + 3-Oxohexanoyl-[acp] in the cytosol_0. (3R)-3-Hydroxyhexanoyl-[acyl-carrier-protein]:NADP+ oxidoreductase (EC 1.1.1.100, 2.3.1.85, 2.3.1.86), encoded by PP_2783 or PP_0581 or PP_2503 or PP_2175 or PP_2540 or PP_1914.
- H2O + Octanoyl-ACP <=> H+ + octanoate + ACP in the cytosol_0. fatty-acyl-ACP hydrolase (EC 3.1.2.-, 3.1.2.14), encoded by PP_1617.
- Acetyl-CoA + ACP <=> CoA + Acetyl-ACP in the cytosol_0. acetyl-CoA:[acyl-carrier-protein] S-acetyltransferase (EC 2.3.1.179, 2.3.1.180, 2.3.1.38), encoded by PP_4379 and (PP_1916 or PP_3303).
- Malonyl-acyl-carrierprotein- + Acetyl-ACP => CO2 + Acetoacetyl-ACP + ACP in the cytosol_0. Acyl acyl carrier protein malonyl acyl carrier protein C acyltransferase decarboxylating (EC 2.3.1.179, 2.3.1.180, 2.3.1.41), encoded by ((PP_3303 or PP_1916) and PP_4379) or PP_4175.
- NADP + (R)-3-Hydroxybutanoyl-[acyl-carrier protein] <=> NADPH + Acetoacetyl-ACP in the cytosol_0. (3R)-3-Hydroxybutanoyl-[acyl-carrier protein]:NADP+ oxidoreductase (EC 1.1.1.100, 2.3.1.85, 2.3.1.86), encoded by PP_2783 or PP_1914 or PP_2540 or PP_2175 or PP_2503 or PP_0581.
- H2O + Decanoyl-ACP <=> H+ + Decanoate + ACP in the cytosol_0. fatty-acyl-ACP hydrolase (EC 3.1.2.-, 3.1.2.14), encoded by PP_1617.
- H+ + Hexanoyl-ACP + Malonyl-acyl-carrierprotein- => CO2 + 3-oxooctanoyl-acp + ACP in the cytosol_0. hexanoyl acyl carrier protein malonyl acyl carrier protein C acyltransferase decarboxylating (EC 2.3.1.179, 2.3.1.180, 2.3.1.41), encoded by (PP_4379 and (PP_3303 or PP_1916)) or PP_4175.
- NADP + (R)-3-Hydroxyoctanoyl-[acyl-carrier protein] <=> NADPH + H+ + 3-oxooctanoyl-acp in the cytosol_0. (3R)-3-Hydroxyoctanoyl-[acyl-carrier-protein]:NADP+ oxidoreductase (EC 1.1.1.100, 2.3.1.85, 2.3.1.86), encoded by PP_2783 or PP_1914 or PP_2540 or PP_2175 or PP_0581 or PP_2503.
- Decanoyl-ACP + Malonyl-acyl-carrierprotein- => CO2 + 3-oxododecanoyl-acp + ACP in the cytosol_0. Decanoyl acyl carrier protein malonyl acyl carrier protein C acyltransferase decarboxylating (EC 2.3.1.179, 2.3.1.180, 2.3.1.41), encoded by (PP_4379 and (PP_3303 or PP_1916)) or PP_4175.
- NADP + D-3-Hydroxydodecanoyl-[acp] <=> NADPH + 3-oxododecanoyl-acp in the cytosol_0. (3R)-3-Hydroxydodecanoyl-[acyl-carrier-protein]:NADP+ oxidoreductase (EC 1.1.1.100, 2.3.1.85, 2.3.1.86), encoded by PP_2783 or PP_2540 or PP_2175 or PP_1914 or PP_0581 or PP_2503.
- Dodecanoyl-ACP + Malonyl-acyl-carrierprotein- => CO2 + 3-oxotetradecanoyl-acp + ACP in the cytosol_0. dodecanoyl acyl carrier protein malonyl acyl carrier protein C acyltransferase decarboxylating (EC 2.3.1.179, 2.3.1.180, 2.3.1.41), encoded by ((PP_3303 or PP_1916) and PP_4379) or PP_4175.
- NADP + HMA <=> NADPH + 3-oxotetradecanoyl-acp in the cytosol_0. 3R 3 Hydroxytetradecanoyl acyl carrier protein NADP plus oxidoreductase (EC 1.1.1.100, 2.3.1.85, 2.3.1.86), encoded by PP_2783 or PP_1914 or PP_2175 or PP_2540 or PP_0581 or PP_2503.
- Myristoyl-ACP + Malonyl-acyl-carrierprotein- => CO2 + 3-oxohexadecanoyl-acp + ACP in the cytosol_0. Tetradecanoyl acyl carrier protein malonyl acyl carrier protein C acyltransferase decarboxylating (EC 2.3.1.179, 2.3.1.180, 2.3.1.41), encoded by (PP_4379 and (PP_1916 or PP_3303)) or PP_4175.
- NADP + R-3-hydroxypalmitoyl-acyl-carrierprotein- <=> NADPH + 3-oxohexadecanoyl-acp in the cytosol_0. (3R)-3-Hydroxypalmitoyl-[acyl-carrier-protein]:NADP+ oxidoreductase (EC 1.1.1.100, 2.3.1.85, 2.3.1.86), encoded by PP_0581 or PP_2503 or PP_2175 or PP_2540 or PP_1914 or PP_2783.
- Octanoyl-ACP + Malonyl-acyl-carrierprotein- => CO2 + 3-oxodecanoyl-acp + ACP in the cytosol_0. Octanoyl acyl carrier protein malonyl acyl carrier protein C acyltransferase decarboxylating (EC 2.3.1.179, 2.3.1.180, 2.3.1.41), encoded by (PP_4379 and (PP_3303 or PP_1916)) or PP_4175.
- NADP + (R)-3-Hydroxydecanoyl-[acyl-carrier protein] <=> NADPH + H+ + 3-oxodecanoyl-acp in the cytosol_0. (3R)-3-Hydroxydecanoyl-[acyl-carrier-protein]:NADP+ oxidoreductase (EC 1.1.1.100, 2.3.1.85, 2.3.1.86), encoded by PP_0581 or PP_2503 or PP_1914 or PP_2175 or PP_2540 or PP_2783.
- ATP + CoA + Palmitate => PPi + AMP + H+ + Palmitoyl-CoA in the cytosol_0. Palmitate:CoA ligase (AMP-forming) (EC 6.2.1.3), encoded by (PP_4243 or NP_744188.2 or PP_2563 or PP_4220 or PP_3458 or PP_4549 or PP_2766 or PP_2038 or PP_4219 or PP_3015 or PP_2709 or PP_4550) or PP_4063.
- ATP + Acetyl-CoA + H2CO3 <=> ADP + Phosphate + H+ + Malonyl-CoA in the cytosol_0. Acetyl-CoA:carbon-dioxide ligase (ADP-forming) (EC 6.4.1.2), encoded by PP_2237.